filtered-Reactions.tbl (DriesClose/Validation-PaRMMoSaHN): tunicamycin biosynthesis
Organism: an organism or community that the file does not name
15 reactions and 2 genes.

1. Adenosine 5'-monophosphate phosphohydrolase, EC 3.1.3.5
   H2O + AMP → Phosphate + Adenosine  (cytosol)
   Genes: MAHDIM_06510 or MAHDIM_08245

2. Cytidine-5'-monophosphate phosphohydrolase, EC 3.1.3.5
   H2O + CMP → Phosphate + Cytidine  (cytosol)
   Genes: MAHDIM_06510 or MAHDIM_08245

3. Uridine 5'-monophosphate phosphohydrolase, EC 3.1.3.5
   H2O + UMP → Phosphate + Uridine  (cytosol)
   Genes: MAHDIM_06510 or MAHDIM_08245

4. Inosine 5'-monophosphate phosphohydrolase, EC 3.1.3.5
   H2O + IMP → Phosphate + Inosine  (cytosol)
   Genes: MAHDIM_06510 or MAHDIM_08245

5. Guanosine 5'-monophosphate phosphohydrolase, EC 3.1.3.5
   H2O + GMP → Phosphate + Guanosine  (cytosol)
   Genes: MAHDIM_06510 or MAHDIM_08245

6. Thymidylate 5'-phosphohydrolase, EC 3.1.3.5
   H2O + dTMP → Phosphate + Thymidine  (cytosol)
   Genes: MAHDIM_06510 or MAHDIM_08245

7. 2'-Deoxycytidine 5'-monophosphate phosphohydrolase, EC 3.1.3.5
   H2O + dCMP → Phosphate + Deoxycytidine  (cytosol)
   Genes: MAHDIM_06510 or MAHDIM_08245

8. 2'-Deoxyguanosine 5'-monophosphate phosphohydrolase, EC 3.1.3.5
   H2O + dGMP → Phosphate + Deoxyguanosine  (cytosol)
   Genes: MAHDIM_06510 or MAHDIM_08245

9. 2'-Deoxyadenosine 5'-monophosphate phosphohydrolase, EC 3.1.3.5
   H2O + dAMP → Phosphate + Deoxyadenosine  (cytosol)
   Genes: MAHDIM_06510 or MAHDIM_08245

10. 2'-Deoxyuridine 5'-monophosphate phosphohydrolase, EC 3.1.3.5
   H2O + dUMP → Phosphate + Deoxyuridine  (cytosol)
   Genes: MAHDIM_06510 or MAHDIM_08245

11. Nicotinamide ribonucleotide phosphohydrolase, EC 3.1.3.5
   H2O + Nicotinamide ribonucleotide → Phosphate + N-Ribosylnicotinamide  (cytosol)
   Genes: MAHDIM_06510 or MAHDIM_08245

12. Xanthosine 5'-phosphate phosphohydrolase, EC 3.1.3.5
   H2O + XMP → Phosphate + Xanthosine  (cytosol)
   Genes: MAHDIM_06510 or MAHDIM_08245

13. Nicotinate D-ribonucleotide phosphohydrolase, EC 3.1.3.5
   H2O + Nicotinate ribonucleotide → Phosphate + Nicotinate D-ribonucleoside  (cytosol)
   Genes: MAHDIM_06510 or MAHDIM_08245

14. 5'-ribonucleotide phosphohydrolase, EC 3.1.3.5
   H2O + 5'-Ribonucleotide → Phosphate + H+ + Ribonucleoside  (cytosol)
   Genes: MAHDIM_06510 or MAHDIM_08245

15. 5'-nucleotidase (dIMP), EC 3.1.3.5
   H2O + dIMP → Phosphate + Deoxyinosine  (cytosol)
   Genes: MAHDIM_06510 or MAHDIM_08245